One subsystem of 1946064.0 (lanl/friendlyNets), a genome-scale metabolic model of Atopobium sp. UBA1382: 10 reactions and 3 genes.
The model file names no subsystems; reactions are grouped by the subsystem or pathway that their identifiers have in BiGG, VMH, KEGG or MetaCyc, so a group may be only a fragment of its pathway.

- S-Adenosyl-L-methionine + Malonyl-acyl-carrierprotein- => S-Adenosyl-homocysteine + Malonyl-acp-methyl-ester in the cytosol. rxn41452_c0 (EC 2.1.1.197), no gene assigned.
- Malonyl-acp-methyl-ester + Malonyl-acyl-carrierprotein- <=> CO2 + ACP + 3-Ketoglutaryl-ACP-methyl-ester in the cytosol. 3-oxo-glutaryl-[acp] methyl ester synthase, encoded by QUC03576.1.
- 3-Ketoglutaryl-ACP-methyl-ester + NADPH + H+ <=> 3-Hydroxyglutaryl-ACP-methyl-ester + NADP in the cytosol. 3-oxo-glutaryl-[acp] methyl ester reductase (EC 1.1.1.100), encoded by QUC03575.1.
- 3-Hydroxyglutaryl-ACP-methyl-ester => Enoylglutaryl-ACP-methyl-esters + H2O in the cytosol. RXN-11477 (EC 4.2.1.59), encoded by QUC03578.1.
- NADPH + H+ + Enoylglutaryl-ACP-methyl-esters => Glutaryl-ACP-methyl-esters + NADP in the cytosol. RXN-11478 (EC 1.3.1.10), no gene assigned.
- Malonyl-acyl-carrierprotein- + Glutaryl-ACP-methyl-esters => CO2 + ACP + 3-Ketopimeloyl-ACP-methyl-esters in the cytosol. RXN-11479 (EC 2.3.1.41), no gene assigned.
- 3-Ketopimeloyl-ACP-methyl-esters + NADPH + H+ <=> NADP + 3-hydroxypimeloyl-ACP-methyl-esters in the cytosol. 3-oxo-pimeloyl-[acp] methyl ester reductase (EC 1.1.1.100), encoded by QUC03575.1.
- 3-hydroxypimeloyl-ACP-methyl-esters => Enoylpimeloyl-ACP-methyl-esters + H2O in the cytosol. RXN-11481 (EC 4.2.1.59), encoded by QUC03578.1.
- NADPH + H+ + Enoylpimeloyl-ACP-methyl-esters => NADP + O-[S-(6-methoxycarbonylhexanoyl)pantetheine-4'-phosphoryl]-L-serine(1-) residue in the cytosol. RXN-11482 (EC 1.3.1.10), no gene assigned.
- NAD + Glutaryl-ACP-methyl-esters => NADH + H+ + Enoylglutaryl-ACP-methyl-esters in the cytosol. rxn46124_c0, no gene assigned.

Genes: QUC03575.1, QUC03578.1, QUC03576.1

Subsystem: biotin biosynthesis I